A KEGG organism pathway
Organism: Flavobacterium litorale (Prokaryotes > Bacteria > Bacteroidota > Flavobacterium)
Derived from the reference map by orthology, which does not show that the pathway is active here.

## Reaction sequence 1
(1) Acetyl-[acyl-carrier protein] + Malonyl-[acyl-carrier protein] => Acetoacetyl-[acp]. Acetyl-[acyl-carrier protein] + Malonyl-[acyl-carrier protein] <=> Acetoacetyl-[acp] + CO2 + Acyl-carrier protein (R04355, EC 2.3.1.179). Catalysed by 3-oxoacyl-[acyl-carrier-protein] synthase II: fabF (K1I41_03050).
(2) Acetoacetyl-[acp] => (3R)-3-Hydroxybutanoyl-[acyl-carrier protein]. (3R)-3-Hydroxybutanoyl-[acyl-carrier protein] + NADP+ <=> Acetoacetyl-[acp] + NADPH + H+ (R04533, EC 1.1.1.100). Catalysed by 3-oxoacyl-[acyl-carrier protein] reductase: fabG (K1I41_10535).
(3) (3R)-3-Hydroxybutanoyl-[acyl-carrier protein] => But-2-enoyl-[acyl-carrier protein]. (3R)-3-Hydroxybutanoyl-[acyl-carrier protein] <=> But-2-enoyl-[acyl-carrier protein] + H2O (R04428, EC 4.2.1.59). Catalysed by UDP-3-O-[3-hydroxymyristoyl] N-acetylglucosamine deacetylase / 3-hydroxyacyl-[acyl-carrier-protein] dehydratase: K1I41_09945.
(4) But-2-enoyl-[acyl-carrier protein] => Butyryl-[acp]. Butyryl-[acp] + NAD+ <=> But-2-enoyl-[acyl-carrier protein] + NADH + H+ (R04429, EC 1.3.1.9). Catalysed by enoyl-[acyl-carrier protein] reductase I: K1I41_11015; enoyl-[acyl-carrier protein] reductase II: K1I41_10090. Alternatively: Butyryl-[acp] + NADP+ <=> But-2-enoyl-[acyl-carrier protein] + NADPH + H+ (R04430, EC 1.3.1.10). Catalysed by enoyl-[acyl-carrier protein] reductase I: K1I41_11015.
(5) Butyryl-[acp] + Malonyl-[acyl-carrier protein] => 3-Oxohexanoyl-[acp]. Butyryl-[acp] + Malonyl-[acyl-carrier protein] <=> 3-Oxohexanoyl-[acp] + CO2 + Acyl-carrier protein (R04952, EC 2.3.1.179). Catalysed by 3-oxoacyl-[acyl-carrier-protein] synthase II: fabF.
(6) 3-Oxohexanoyl-[acp] => (3R)-3-Hydroxyhexanoyl-[acyl-carrier protein]. (3R)-3-Hydroxyhexanoyl-[acyl-carrier protein] + NADP+ <=> 3-Oxohexanoyl-[acp] + NADPH + H+ (R04953, EC 1.1.1.100). Catalysed by 3-oxoacyl-[acyl-carrier protein] reductase: fabG.
(7) (3R)-3-Hydroxyhexanoyl-[acyl-carrier protein] => trans-Hex-2-enoyl-[acp]. (3R)-3-Hydroxyhexanoyl-[acyl-carrier protein] <=> trans-Hex-2-enoyl-[acp] + H2O (R04954, EC 4.2.1.59). Catalysed by UDP-3-O-[3-hydroxymyristoyl] N-acetylglucosamine deacetylase / 3-hydroxyacyl-[acyl-carrier-protein] dehydratase: K1I41_09945.
(8) trans-Hex-2-enoyl-[acp] => Hexanoyl-[acp]. Hexanoyl-[acp] + NAD+ <=> trans-Hex-2-enoyl-[acp] + NADH + H+ (R04955, EC 1.3.1.9). Catalysed by enoyl-[acyl-carrier protein] reductase I: K1I41_11015; enoyl-[acyl-carrier protein] reductase II: K1I41_10090. Alternatively: Hexanoyl-[acp] + NADP+ <=> trans-Hex-2-enoyl-[acp] + NADPH + H+ (R04956, EC 1.3.1.10). Catalysed by enoyl-[acyl-carrier protein] reductase I: K1I41_11015.
(9) Hexanoyl-[acp] + Malonyl-[acyl-carrier protein] => 3-Oxooctanoyl-[acp]. Hexanoyl-[acp] + Malonyl-[acyl-carrier protein] <=> 3-Oxooctanoyl-[acp] + CO2 + Acyl-carrier protein (R04957, EC 2.3.1.179). Catalysed by 3-oxoacyl-[acyl-carrier-protein] synthase II: fabF.
(10) 3-Oxooctanoyl-[acp] => (3R)-3-Hydroxyoctanoyl-[acyl-carrier protein]. (3R)-3-Hydroxyoctanoyl-[acyl-carrier protein] + NADP+ <=> 3-Oxooctanoyl-[acp] + NADPH + H+ (R04536, EC 1.1.1.100). Catalysed by 3-oxoacyl-[acyl-carrier protein] reductase: fabG.
(11) (3R)-3-Hydroxyoctanoyl-[acyl-carrier protein] => trans-Oct-2-enoyl-[acp]. (3R)-3-Hydroxyoctanoyl-[acyl-carrier protein] <=> trans-Oct-2-enoyl-[acp] + H2O (R04537, EC 4.2.1.59). Catalysed by UDP-3-O-[3-hydroxymyristoyl] N-acetylglucosamine deacetylase / 3-hydroxyacyl-[acyl-carrier-protein] dehydratase: K1I41_09945.
(12) trans-Oct-2-enoyl-[acp] => Octanoyl-[acp]. Octanoyl-[acp] + NAD+ <=> trans-Oct-2-enoyl-[acp] + NADH + H+ (R04958, EC 1.3.1.9). Catalysed by enoyl-[acyl-carrier protein] reductase I: K1I41_11015; enoyl-[acyl-carrier protein] reductase II: K1I41_10090. Alternatively: Octanoyl-[acp] + NADP+ <=> trans-Oct-2-enoyl-[acp] + NADPH + H+ (R04959, EC 1.3.1.10). Catalysed by enoyl-[acyl-carrier protein] reductase I: K1I41_11015.
(13) Octanoyl-[acp] + Malonyl-[acyl-carrier protein] => 3-Oxodecanoyl-[acp]. Octanoyl-[acp] + Malonyl-[acyl-carrier protein] <=> 3-Oxodecanoyl-[acp] + CO2 + Acyl-carrier protein (R04960, EC 2.3.1.179). Catalysed by 3-oxoacyl-[acyl-carrier-protein] synthase II: fabF.
(14) 3-Oxodecanoyl-[acp] => (3R)-3-Hydroxydecanoyl-[acyl-carrier protein]. (3R)-3-Hydroxydecanoyl-[acyl-carrier protein] + NADP+ <=> 3-Oxodecanoyl-[acp] + NADPH (R04534, EC 1.1.1.100). Catalysed by 3-oxoacyl-[acyl-carrier protein] reductase: fabG.
(15) (3R)-3-Hydroxydecanoyl-[acyl-carrier protein] => trans-Dec-2-enoyl-[acp]. (3R)-3-Hydroxydecanoyl-[acyl-carrier protein] <=> trans-Dec-2-enoyl-[acp] + H2O (R04535, EC 4.2.1.59). Catalysed by UDP-3-O-[3-hydroxymyristoyl] N-acetylglucosamine deacetylase / 3-hydroxyacyl-[acyl-carrier-protein] dehydratase: K1I41_09945.
(16) trans-Dec-2-enoyl-[acp] => Decanoyl-[acp]. Decanoyl-[acp] + NAD+ <=> trans-Dec-2-enoyl-[acp] + NADH + H+ (R04961, EC 1.3.1.9). Catalysed by enoyl-[acyl-carrier protein] reductase I: K1I41_11015; enoyl-[acyl-carrier protein] reductase II: K1I41_10090. Alternatively: Decanoyl-[acp] + NADP+ <=> trans-Dec-2-enoyl-[acp] + NADPH + H+ (R04962, EC 1.3.1.10). Catalysed by enoyl-[acyl-carrier protein] reductase I: K1I41_11015.
(17) Decanoyl-[acp] + Malonyl-[acyl-carrier protein] => 3-Oxododecanoyl-[acp]. Decanoyl-[acp] + Malonyl-[acyl-carrier protein] <=> 3-Oxododecanoyl-[acp] + CO2 + Acyl-carrier protein (R04963, EC 2.3.1.179). Catalysed by 3-oxoacyl-[acyl-carrier-protein] synthase II: fabF.
(18) 3-Oxododecanoyl-[acp] => (3R)-3-Hydroxydodecanoyl-[acyl-carrier protein]. (3R)-3-Hydroxydodecanoyl-[acyl-carrier protein] + NADP+ <=> 3-Oxododecanoyl-[acp] + NADPH + H+ (R04964, EC 1.1.1.100). Catalysed by 3-oxoacyl-[acyl-carrier protein] reductase: fabG.
(19) (3R)-3-Hydroxydodecanoyl-[acyl-carrier protein] => trans-Dodec-2-enoyl-[acp]. (3R)-3-Hydroxydodecanoyl-[acyl-carrier protein] <=> trans-Dodec-2-enoyl-[acp] + H2O (R04965, EC 4.2.1.59). Catalysed by UDP-3-O-[3-hydroxymyristoyl] N-acetylglucosamine deacetylase / 3-hydroxyacyl-[acyl-carrier-protein] dehydratase: K1I41_09945.
(20) trans-Dodec-2-enoyl-[acp] => Dodecanoyl-[acyl-carrier protein]. Dodecanoyl-[acyl-carrier protein] + NAD+ <=> trans-Dodec-2-enoyl-[acp] + NADH + H+ (R04724, EC 1.3.1.9). Catalysed by enoyl-[acyl-carrier protein] reductase I: K1I41_11015; enoyl-[acyl-carrier protein] reductase II: K1I41_10090. Alternatively: Dodecanoyl-[acyl-carrier protein] + NADP+ <=> trans-Dodec-2-enoyl-[acp] + NADPH + H+ (R04725, EC 1.3.1.10). Catalysed by enoyl-[acyl-carrier protein] reductase I: K1I41_11015.
(21) Dodecanoyl-[acyl-carrier protein] + Malonyl-[acyl-carrier protein] => 3-Oxotetradecanoyl-[acp]. Dodecanoyl-[acyl-carrier protein] + Malonyl-[acyl-carrier protein] <=> 3-Oxotetradecanoyl-[acp] + CO2 + Acyl-carrier protein (R04726, EC 2.3.1.179). Catalysed by 3-oxoacyl-[acyl-carrier-protein] synthase II: fabF.
(22) 3-Oxotetradecanoyl-[acp] => (3R)-3-Hydroxytetradecanoyl-[acyl-carrier protein]. (3R)-3-Hydroxytetradecanoyl-[acyl-carrier protein] + NADP+ <=> 3-Oxotetradecanoyl-[acp] + NADPH + H+ (R04566, EC 1.1.1.100). Catalysed by 3-oxoacyl-[acyl-carrier protein] reductase: fabG.
(23) (3R)-3-Hydroxytetradecanoyl-[acyl-carrier protein] => trans-Tetradec-2-enoyl-[acp]. (3R)-3-Hydroxytetradecanoyl-[acyl-carrier protein] <=> trans-Tetradec-2-enoyl-[acp] + H2O (R04568, EC 4.2.1.59). Catalysed by UDP-3-O-[3-hydroxymyristoyl] N-acetylglucosamine deacetylase / 3-hydroxyacyl-[acyl-carrier-protein] dehydratase: K1I41_09945.
(24) trans-Tetradec-2-enoyl-[acp] => Tetradecanoyl-[acp]. Tetradecanoyl-[acp] + NAD+ <=> trans-Tetradec-2-enoyl-[acp] + NADH + H+ (R04966, EC 1.3.1.9). Catalysed by enoyl-[acyl-carrier protein] reductase I: K1I41_11015; enoyl-[acyl-carrier protein] reductase II: K1I41_10090. Alternatively: Tetradecanoyl-[acp] + NADP+ <=> trans-Tetradec-2-enoyl-[acp] + NADPH + H+ (R04967, EC 1.3.1.10). Catalysed by enoyl-[acyl-carrier protein] reductase I: K1I41_11015.
(25) Tetradecanoyl-[acp] + Malonyl-[acyl-carrier protein] => 3-Oxohexadecanoyl-[acp]. Tetradecanoyl-[acp] + Malonyl-[acyl-carrier protein] <=> 3-Oxohexadecanoyl-[acp] + CO2 + Acyl-carrier protein (R04968, EC 2.3.1.179). Catalysed by 3-oxoacyl-[acyl-carrier-protein] synthase II: fabF.
(26) 3-Oxohexadecanoyl-[acp] => (3R)-3-Hydroxypalmitoyl-[acyl-carrier protein]. (3R)-3-Hydroxypalmitoyl-[acyl-carrier protein] + NADP+ <=> 3-Oxohexadecanoyl-[acp] + NADPH + H+ (R04543, EC 1.1.1.100). Catalysed by 3-oxoacyl-[acyl-carrier protein] reductase: fabG.
(27) (3R)-3-Hydroxypalmitoyl-[acyl-carrier protein] => trans-Hexadec-2-enoyl-[acp]. (3R)-3-Hydroxypalmitoyl-[acyl-carrier protein] <=> trans-Hexadec-2-enoyl-[acp] + H2O (R04544, EC 4.2.1.59). Catalysed by UDP-3-O-[3-hydroxymyristoyl] N-acetylglucosamine deacetylase / 3-hydroxyacyl-[acyl-carrier-protein] dehydratase: K1I41_09945.
(28) trans-Hexadec-2-enoyl-[acp] => Hexadecanoyl-[acp]. Hexadecanoyl-[acp] + NAD+ <=> trans-Hexadec-2-enoyl-[acp] + NADH + H+ (R04969, EC 1.3.1.9). Catalysed by enoyl-[acyl-carrier protein] reductase I: K1I41_11015; enoyl-[acyl-carrier protein] reductase II: K1I41_10090. Alternatively: Hexadecanoyl-[acp] + NADP+ <=> trans-Hexadec-2-enoyl-[acp] + NADPH + H+ (R04970, EC 1.3.1.10). Catalysed by enoyl-[acyl-carrier protein] reductase I: K1I41_11015.

## Reaction sequence 2 (genes listed for only part of it)
(1) Acetyl-CoA => Malonyl-CoA. ATP + Acetyl-CoA + HCO3- <=> ADP + Orthophosphate + Malonyl-CoA (R00742, EC 6.4.1.2). Catalysed by acetyl-CoA carboxylase, biotin carboxylase subunit: accC (K1I41_02515), accC (K1I41_04940); acetyl-CoA carboxylase carboxyl transferase subunit alpha: K1I41_07470; acetyl-CoA carboxylase carboxyl transferase subunit beta: accD (K1I41_05955); acetyl-CoA carboxylase biotin carboxyl carrier protein: accB (K1I41_02520).
(2) Malonyl-CoA => Malonyl-[acyl-carrier protein]. Malonyl-CoA + Acyl-carrier protein <=> CoA + Malonyl-[acyl-carrier protein] (R01626, EC 2.3.1.39). Catalysed by [acyl-carrier-protein] S-malonyltransferase: fabD (K1I41_01650).
(3) From the substrate of step 1: Acetyl-CoA => Acetyl-[acyl-carrier protein]. Reaction R01624. No gene is listed for this step.
(4) Acetyl-[acyl-carrier protein] + Malonyl-[acyl-carrier protein] => Acetoacetyl-[acp]. Reaction R04355 (fabF), as in step 1 of reaction sequence 1.
Alternative to steps 3-4: Acetyl-CoA + Malonyl-[acyl-carrier protein] => Acetoacetyl-[acp]. Acetyl-CoA + Malonyl-[acyl-carrier protein] <=> Acetoacetyl-[acp] + CoA + CO2 (R10707, EC 2.3.1.180). Catalysed by 3-oxoacyl-[acyl-carrier-protein] synthase III: K1I41_01080, K1I41_02525, K1I41_06935, K1I41_07175.

## Further reactions
(S)-3-Hydroxyhexadecanoyl-CoA <=> 3-Oxopalmitoyl-CoA. (S)-3-Hydroxyhexadecanoyl-CoA + NAD+ <=> 3-Oxopalmitoyl-CoA + NADH + H+ (R04737, EC 1.1.1.35). Catalysed by 3-hydroxyacyl-CoA dehydrogenase: K1I41_11365.
3-Oxopalmitoyl-CoA <=> Tetradecanoyl-CoA + Acetyl-CoA. Tetradecanoyl-CoA + Acetyl-CoA <=> CoA + 3-Oxopalmitoyl-CoA (R03991, EC 2.3.1.16). Catalysed by acetyl-CoA acyltransferase: K1I41_11375.
(S)-3-Hydroxytetradecanoyl-CoA <=> 3-Oxotetradecanoyl-CoA. (S)-3-Hydroxytetradecanoyl-CoA + NAD+ <=> 3-Oxotetradecanoyl-CoA + NADH (R04739, EC 1.1.1.35). Catalysed by 3-hydroxyacyl-CoA dehydrogenase: K1I41_11365.
3-Oxotetradecanoyl-CoA <=> Lauroyl-CoA + Acetyl-CoA. Lauroyl-CoA + Acetyl-CoA <=> CoA + 3-Oxotetradecanoyl-CoA (R03858, EC 2.3.1.16). Catalysed by acetyl-CoA acyltransferase: K1I41_11375.
(S)-3-Hydroxydodecanoyl-CoA <=> 3-Oxododecanoyl-CoA. (S)-3-Hydroxydodecanoyl-CoA + NAD+ <=> 3-Oxododecanoyl-CoA + NADH + H+ (R04741, EC 1.1.1.35). Catalysed by 3-hydroxyacyl-CoA dehydrogenase: K1I41_11365.
3-Oxododecanoyl-CoA <=> Decanoyl-CoA + Acetyl-CoA. Decanoyl-CoA + Acetyl-CoA <=> CoA + 3-Oxododecanoyl-CoA (R04742, EC 2.3.1.16). Catalysed by acetyl-CoA acyltransferase: K1I41_11375.
(S)-Hydroxydecanoyl-CoA <=> 3-Oxodecanoyl-CoA. (S)-Hydroxydecanoyl-CoA + NAD+ <=> 3-Oxodecanoyl-CoA + NADH + H+ (R04743, EC 1.1.1.35). Catalysed by 3-hydroxyacyl-CoA dehydrogenase: K1I41_11365.
3-Oxodecanoyl-CoA <=> Octanoyl-CoA + Acetyl-CoA. Octanoyl-CoA + Acetyl-CoA <=> CoA + 3-Oxodecanoyl-CoA (R03778, EC 2.3.1.16). Catalysed by acetyl-CoA acyltransferase: K1I41_11375.
(S)-3-Hydroxyoctanoyl-CoA <=> 3-Oxooctanoyl-CoA. (S)-3-Hydroxyoctanoyl-CoA + NAD+ <=> 3-Oxooctanoyl-CoA + NADH + H+ (R04745, EC 1.1.1.35). Catalysed by 3-hydroxyacyl-CoA dehydrogenase: K1I41_11365.
3-Oxooctanoyl-CoA <=> Hexanoyl-CoA + Acetyl-CoA. Hexanoyl-CoA + Acetyl-CoA <=> CoA + 3-Oxooctanoyl-CoA (R04747, EC 2.3.1.16). Catalysed by acetyl-CoA acyltransferase: K1I41_11375.
(S)-Hydroxyhexanoyl-CoA <=> 3-Oxohexanoyl-CoA. (S)-Hydroxyhexanoyl-CoA + NAD+ <=> 3-Oxohexanoyl-CoA + NADH + H+ (R04748, EC 1.1.1.35). Catalysed by 3-hydroxyacyl-CoA dehydrogenase: K1I41_11365.
3-Oxohexanoyl-CoA <=> Butanoyl-CoA + Acetyl-CoA. Acetyl-CoA + Butanoyl-CoA <=> CoA + 3-Oxohexanoyl-CoA (R01177, EC 2.3.1.16, 2.3.1.9). Catalysed by acetyl-CoA C-acetyltransferase: K1I41_08720; acetyl-CoA acyltransferase: K1I41_11375.
(S)-3-Hydroxybutanoyl-CoA <=> Acetoacetyl-CoA. (S)-3-Hydroxybutanoyl-CoA + NAD+ <=> Acetoacetyl-CoA + NADH + H+ (R01975, EC 1.1.1.35). Catalysed by 3-hydroxyacyl-CoA dehydrogenase: K1I41_11365.
Acetoacetyl-CoA <=> Acetyl-CoA. 2 Acetyl-CoA <=> CoA + Acetoacetyl-CoA (R00238, EC 2.3.1.16, 2.3.1.9). Catalysed by acetyl-CoA C-acetyltransferase: K1I41_08720; acetyl-CoA acyltransferase: K1I41_11375.
Hexadecanoic acid => Palmitoyl-CoA. ATP + Hexadecanoic acid + CoA <=> AMP + Palmitoyl-CoA + Diphosphate (R01280, EC 6.2.1.3). Catalysed by long-chain-fatty-acid---CoA ligase: K1I41_11345.
Hexadecanoyl-[acp] => 3-Oxostearoyl-[acp]. Hexadecanoyl-[acp] + Malonyl-[acyl-carrier protein] <=> 3-Oxostearoyl-[acp] + Acyl-carrier protein + CO2 (R07762, EC 2.3.1.179). Catalysed by 3-oxoacyl-[acyl-carrier-protein] synthase II: fabF.
3-Oxostearoyl-[acp] => (3R)-3-Hydroxyoctadecanoyl-[acyl-carrier protein]. 3-Oxostearoyl-[acp] + NADPH + H+ <=> (3R)-3-Hydroxyoctadecanoyl-[acyl-carrier protein] + NADP+ (R07763, EC 1.1.1.100). Catalysed by 3-oxoacyl-[acyl-carrier protein] reductase: fabG.
(2E)-Octadecenoyl-[acp] => Octadecanoyl-[acyl-carrier protein]. (2E)-Octadecenoyl-[acp] + NADH + H+ <=> Octadecanoyl-[acyl-carrier protein] + NAD+ (R07765, EC 1.3.1.9). Catalysed by enoyl-[acyl-carrier protein] reductase I: K1I41_11015; enoyl-[acyl-carrier protein] reductase II: K1I41_10090.
Links Octadecanoyl-[acyl-carrier protein] and Oleoyl-[acyl-carrier protein]. Octadecanoyl-[acyl-carrier protein] + 2 Reduced ferredoxin + Oxygen + 2 H+ <=> Oleoyl-[acyl-carrier protein] + 2 Oxidized ferredoxin + 2 H2O (R03370, EC 1.14.19.2). Catalysed by acyl-[acyl-carrier protein] desaturase: K1I41_04445.

This pathway is Fatty acid metabolism - Flavobacterium litorale.
KEGG pathway flo01212
Class: Pathway map

## Modules complete in this genome
beta-Oxidation, acyl-CoA synthesis (M00086)
Fatty acid biosynthesis, initiation (M00082)
Fatty acid biosynthesis, elongation (M00083)

## Related pathways
Citrate cycle (TCA cycle)
